1415775.6 (emmamglass/PATHGENN): Methane metabolism
Organism: Clostridium baratii str. Sullivan
9 reactions and 12 genes.
The model file names no subsystems; reactions are grouped by the subsystem or pathway that their identifiers have in BiGG, VMH, KEGG or MetaCyc, so a group may be only a fragment of its pathway.
The model names genes by KEGG entries, such as dfl:DFE_1350. These are probably homologs, not this organism's own genes.

1. rxn07849, EC 1.2.99.5
   Formylmethanofuran + H2O <-> Formate + Methanofuran  (cytosol)
   Genes: dfl:DFE_1350 or mhi:Mhar_0798

2. D-Arabino-Hex-3-Ulose-6-Phosphate Isomerase, EC 5.3.1.27
   D-arabino-6-Phospho-hex-3-ulose <-> D-fructose-6-phosphate  (cytosol)
   Genes: pyn:PNA2_0868 or ppeo:ABE82_13080

3. Phosphofructokinase, EC 2.7.1.11
   ATP + D-fructose-6-phosphate <-> D-fructose-1,6-bisphosphate + ADP + H+  (cytosol)
   Genes: cbv:U729_2022 or cbv:U729_762 or cbv:U729_118

4. Fructose-Bisphosphate Aldolase, Putative, EC 4.1.2.13
   Glycerone-phosphate + Glyceraldehyde3-phosphate <-> D-fructose-1,6-bisphosphate  (cytosol)
   Genes: cbv:U729_206

5. (R)-2-phospho-3-sulfolactate phosphohydrolase, EC 3.1.3.71
   (2R)-Phosphosulfolactate + H2O -> (2R)-3-Sulfolactate + Phosphate  (cytosol)
   Genes: cbv:U729_1190

6. 5,10-methylenetetrahydromethanopterin:glycine hydroxymethyltransferase, EC 2.1.2.-, 2.1.2.1
   H4MPT + L-Serine <-> 5,10-Methylenetetrahydromethanopterin + H2O + Glycine  (cytosol)
   Genes: cbv:U729_2937

7. (2S)-Lactyl-2-Diphospho-5'-Guanosine:7,8-Didemethyl-8-Hydroxy-5-Deazariboflavin Lactylphosphotransferase, EC 2.7.8.28
   7,8-didemethyl-8-hydroxy-5-deazariboflavin + lactyl-(2)-diphospho-(5')-guanosine -> 10-[(2S,3S,4R)-5-{[(1S)-1-carboxylatoethyl phosphonato]oxy}-2,3,4-trihydroxypentyl]-8-hydroxy- 2,4-dioxo-2H,3H,4H,10H-pyrimido[4,5-b]quinolin-3-ide + H+ + GMP  (cytosol)
   Genes: mja:MJ_1256

8. L-glutamate:coenzyme F420-0 ligase (GDP-forming), EC 6.3.2.31
   10-[(2S,3S,4R)-5-{[(1S)-1-carboxylatoethyl phosphonato]oxy}-2,3,4-trihydroxypentyl]-8-hydroxy- 2,4-dioxo-2H,3H,4H,10H-pyrimido[4,5-b]quinolin-3-ide + L-Glutamate + GTP -> Coenzyme F420-1 + Phosphate + GDP + H+  (cytosol)
   Genes: rxy:Rxyl_0973

9. L-glutamate:coenzyme F420-1 ligase (GDP-forming), EC 6.3.2.34
   Coenzyme F420-1 + L-Glutamate + GTP -> Coenzyme F420 + Phosphate + GDP + H+  (cytosol)
   Genes: rxy:Rxyl_0973

Genes: cbv:U729_2022, cbv:U729_762, cbv:U729_118, dfl:DFE_1350, mhi:Mhar_0798, pyn:PNA2_0868, ppeo:ABE82_13080, cbv:U729_1190, cbv:U729_206, cbv:U729_2937, rxy:Rxyl_0973, mja:MJ_1256